One subsystem of SRR9220522.asm1 (Gibbons-Lab/2021_microbiome_course_data), a genome-scale metabolic model of an organism or community that the file does not name: 6 reactions and 3 genes.
The model file names no subsystems; reactions are grouped by the subsystem or pathway that their identifiers have in BiGG, VMH, KEGG or MetaCyc, so a group may be only a fragment of its pathway.

1. Alpha-N-arabinofuranosidase
   Alpha-L-Arabinan (3 subunits) + 2 H2O → 3 L-Arabinose  (extracellular space)
   Genes: k141_10_3

2. D-arabinitol transport in via proton symporter
   D-Arabitol [extracellular space] + H+ [extracellular space] → D-Arabitol [cytosol] + H+ [cytosol]
   Genes: k141_19_356

3. D-arabitol dehydrogenase, EC 1.1.1.11
   D-Arabitol + Nicotinamide adenine dinucleotide ⇌ H+ + Nicotinamide adenine dinucleotide - reduced + D-Xylulose  (cytosol)

4. Arabinose reductase, EC 1.1.1.2, 1.1.1.21
   L-Arabinose + H+ + Nicotinamide adenine dinucleotide phosphate - reduced → L Arabinitol + Nicotinamide adenine dinucleotide phosphate  (cytosol)
   Genes: k141_18_46

5. Ribitol transport in via proton symporter
   H+ [extracellular space] + Ribitol [extracellular space] → H+ [cytosol] + Ribitol [cytosol]
   Genes: k141_19_356

6. Ribitol dehydrogenase, EC 1.1.1.56
   Nicotinamide adenine dinucleotide + Ribitol ⇌ H+ + Nicotinamide adenine dinucleotide - reduced + D-Ribulose  (cytosol)

Subsystem: Pentose and glucuronate interconversions